One subsystem of Lactobacillus rhamnosus strain Lrh7 (Tjmoutinho/Lactobacillus), a genome-scale metabolic model of Lacticaseibacillus rhamnosus: 14 reactions and 3 genes.
The model file names no subsystems; reactions are grouped by the subsystem or pathway that their identifiers have in BiGG, VMH, KEGG or MetaCyc, so a group may be only a fragment of its pathway.

reaction | equation | compartment | EC | gene rule | PMID
L-Glutamate:tRNA(Glu) ligase (AMP-forming) | ATP + L-Glutamate + tRNA-Glu => PPi + AMP + H+ + L-Glutamyl-tRNA-Glu | cytosol | 6.1.1.17, 6.1.1.24 | 47715_._152_._peg_._506 | -
Coproporphyrinogen:oxygen oxidoreductase(decarboxylating) | O2 + 2 H+ + CoproporphyrinogenIII <=> 2 H2O + 2 CO2 + ProtoporphyrinogenIX | cytosol | 1.3.3.3 | 47715_._152_._peg_._2229 | -
protoheme ferro-lyase (protoporphyrin-forming) | Protoporphyrin + Fe2+ <=> Heme + 2 H+ | cytosol | 4.99.1.1 | 47715_._152_._peg_._2264 | -
ATP:cobinamide Cobeta-adenosyltransferase | ATP + H+ + Cobinamide => Triphosphate + Adenosyl cobinamide | cytosol | 2.5.1.17 | - | -
rxn04413 | GTP + Adenosyl cobinamide => GDP + H+ + Adenosyl cobinamide phosphate | cytosol | 2.7.1.156 | - | -
Adenosyl cobinamide phosphate guanyltransferase | GTP + Adenosyl cobinamide phosphate => PPi + H+ + Adenosylcobinamide-GDP | cytosol | 2.7.7.62 | - | -
Adenosylcobalamin 5'-phosphate synthase | alpha-Ribazole + Adenosylcobinamide-GDP => H+ + GMP + Calomide | cytosol | 2.7.8.26 | - | -
Protoporphyrinogen-IX:oxygen oxidoreductase | 6 H2O + 2 Protoporphyrin => 3 O2 + 2 ProtoporphyrinogenIX | cytosol | 1.3.3.4 | - | -
Nicotinate-nucleotide:dimethylbenzimidazole phospho-D-ribosyltransferase | Nicotinate ribonucleotide + Dimethylbenzimidazole => H+ + Niacin + alpha-Ribazole 5'-phosphate | cytosol | 2.4.2.21 | - | -
alpha-ribazole 5-phosphate phosphatase | H2O + alpha-Ribazole 5'-phosphate => Phosphate + alpha-Ribazole | cytosol | 3.1.3.73 | - | -
Uroporphyrinogen-III carboxy-lyase | 4 CO2 + CoproporphyrinogenIII => 4 H+ + UroporphyrinogenIII | cytosol | 4.1.1.37 | - | -
S-Adenosyl-L-methionine:uroporphyrin-III C-methyltransferase | 2 S-Adenosyl-L-methionine + UroporphyrinogenIII => 2 S-Adenosyl-homocysteine + H+ + Precorrin 2 | cytosol | 2.1.1.107 | - | -
S-Adenosyl-L-methionine:uroporphyrin-III C-methyltransferase | NAD + Precorrin 2 => NADH + 2 H+ + Sirohydrochlorin | cytosol | 1.3.1.76 | - | -
S-Adenosyl-L-methionine:uroporphyrin-III C-methyltransferase | Sirohydrochlorin + Fe2+ => 2 H+ + Siroheme | cytosol | 4.99.1.4 | - | -

Genes: 47715_._152_._peg_._506, 47715_._152_._peg_._2229, 47715_._152_._peg_._2264

Subsystem: Porphyrin and chlorophyll metabolism